Purine Degradation (SMP0464945)

Organism: Escherichia coli O157:H7 str. TW14359
Category: Metabolite Pathway / Metabolic
Propagated by homology from SMP0001901

Summary
Pseudouridine is phosphorylated by interacting with atp and a psuK resulting in the release of an ADP, a hydrogen ion and a pseudouridine 5'-phosphate. The latter compound then reacts with water through a pseudouridine 5'-phosphate glycosidase resulting in the release of a uracil and D-ribofuranose 5-phosphate

References
PMID 9278503, PMID 16738553, PMID 3076173, PMID 18591240